One subsystem of SRR9220658.asm1 (Gibbons-Lab/2021_microbiome_course_data), a genome-scale metabolic model of an organism or community that the file does not name: 16 reactions and 16 genes.
The model file names no subsystems; reactions are grouped by the subsystem or pathway that their identifiers have in BiGG, VMH, KEGG or MetaCyc, so a group may be only a fragment of its pathway.

- Acetyl-CoA + H2O + 2,3,4,5-Tetrahydrodipicolinate <-> N Acetyl L 2 amino 6 oxopimelate + CoA in the cytosol. Tetrahydrodipicolinate acetyltransferase (EC 2.3.1.-, 2.3.1.89), encoded by k141_203_35. Rhea 13085, 13086; KEGG R04364; MetaNetX MNXR95864.
- N Acetyl L 2 amino 6 oxopimelate + L-Glutamate -> N6 Acetyl LL 2 6 diaminopimelate + 2-Oxoglutarate in the cytosol. Acetyl L L diaminopimelate aminotransferase, encoded by k141_118_132. MetaNetX MNXR95903.
- N6 Acetyl LL 2 6 diaminopimelate + H2O <-> LL-2,6-Diaminoheptanedioate + Acetate in the cytosol. N6 acetyl LL 2 6 diaminoheptanedioate amidohydrolase, encoded by k141_27_75. MetaNetX MNXR95477.
- L-Glutamate + 3-(Imidazol-4-yl)-2-oxopropyl phosphate <-> 2-Oxoglutarate + L-Histidinol phosphate in the cytosol. Histidinol phosphate transaminase (EC 2.6.1.9), encoded by k141_21_20. Rhea 23744, 23745; KEGG R03243; MetaNetX MNXR95852.
- 2-Oxoglutarate + L Ornithine -> L-Glutamate 5-semialdehyde + L-Glutamate in the cytosol. Ornithine transaminase (EC 2.6.1.13), encoded by k141_123_62. Rhea 25160, 25161; KEGG R00667; MetaNetX MNXR102220.
- Reduced glutathione + H2O <-> Cys Gly + L-Glutamate in the extracellular space. Gamma glutamyltransferase (EC 3.4.19.13), encoded by k141_63_107. Rhea 28807, 28808; KEGG R00494; MetaNetX MNXR100136.
- L-Glutamine + 5-[(5-phospho-1-deoxyribulos-1-ylamino)methylideneamino]-1-(5-phosphoribosyl)imidazole-4-carboxamide -> 5-Amino-1-(5-Phospho-D-ribosyl)imidazole-4-carboxamide + D-erythro-1-(Imidazol-4-yl)glycerol 3-phosphate + L-Glutamate + H+ in the cytosol. Imidazole glycerol 3 phosphate synthase (EC 2.4.2.-, 4.1.3.-), encoded by k141_21_24 or (k141_21_22 and k141_21_24). Rhea 24793, 24794; KEGG R04558; MetaNetX MNXR100811.
- D-erythro-1-(Imidazol-4-yl)glycerol 3-phosphate -> H2O + 3-(Imidazol-4-yl)-2-oxopropyl phosphate in the cytosol. Imidazoleglycerol phosphate dehydratase (EC 4.2.1.19), encoded by k141_21_21. Rhea 11040, 11041; KEGG R03457; MetaNetX MNXR100813.
- L Methionine S oxide + Reduced thioredoxin -> H2O + L-Methionine + Oxidized thioredoxin in the cytosol. L methionine S oxide reductase  trdrd (EC 1.8.4.13, 1.8.4.14), encoded by k141_191_50. KEGG R02025; MetaNetX MNXR101484.
- Hydrogen peroxide + L-Methionine -> H2O + L methionine R oxide in the cytosol. L methionine R oxide  H2O2, encoded by k141_93_166. MetaNetX MNXR101486.
- L methionine R oxide + Reduced thioredoxin -> H2O + L-Methionine + Oxidized thioredoxin in the cytosol. L methionine R oxide reductase  trdrd, encoded by k141_93_166. MetaNetX MNXR101485.
- Carbamoyl phosphate + L Ornithine <-> L-Citrulline + H+ + Phosphate in the cytosol. Ornithine carbamoyltransferase (EC 2.1.3.3), encoded by k141_191_20 or k141_191_28. Rhea 19513, 19514; KEGG R01398; MetaNetX MNXR102137.
- H2O + 1-(5-Phosphoribosyl)-AMP -> 1-(5-Phosphoribosyl)-5-[(5-phosphoribosylamino)methylideneamino]imidazole-4-carboxamide in the cytosol. Phosphoribosyl AMP cyclohydrolase (EC 3.5.4.19), encoded by k141_21_25. Rhea 20049, 20050; KEGG R04037; MetaNetX MNXR103154.
- Methanethiol + O-Succinyl-L-homoserine -> H+ + L-Methionine + Succinate in the cytosol. O succinylhomoserine lyase  methanethiol (EC 4.2.99.9), encoded by k141_167_108. MetaNetX MNXR104383.
- L-Cysteine + H2O -> Hydrogen sulfide + Ammonium + Pyruvate in the cytosol. Tryptophanase  L cysteine (EC 4.4.1.1, 4.4.1.28, 4.4.1.8), encoded by k141_167_108. Rhea 24931, 24932; KEGG R00782; MetaNetX MNXR96994.
- 2-keto-4-methylthiobutyrate + L-Aspartate -> L-Methionine + Oxaloacetate in the cytosol. 2 keto 4 methylthiobutyrate transamination, encoded by k141_146_110. MetaNetX MNXR105129.

Subsystem: Amino acids and related molecules